Glutamate metabolism in an organism or community that the file does not name
Subsystem of lane122s000519_bin.2.s (franciscozorrilla/soil_auxo), a genome-scale metabolic model of an organism or community that the file does not name. It holds 5 reactions and 7 genes.
The model file names no subsystems; reactions are grouped by the subsystem or pathway that their identifiers have in BiGG, VMH, KEGG or MetaCyc, so a group may be only a fragment of its pathway.

1. Glutamine synthetase (GLNS), EC 6.3.1.2
   ATP + L-Glutamate + Ammonium → ADP + L-Glutamine + H+ + Phosphate  (cytosol)
   Genes: NODE_2_length_783444_cov_68_266427_4
   Rhea 16169, 16170; KEGG R00253; MetaNetX MNXR100024

2. Glutaminase (GLUN), EC 1.4.1.13, 1.4.7.1, 3.5.1.2, 3.5.1.38, 4.3.3.6, 6.3.4.2, 6.3.5.2, 6.3.5.4, 6.3.5.5
   L-Glutamine + H2O → L-Glutamate + Ammonium  (cytosol)
   Genes: NODE_2_length_783444_cov_68_266427_266 or NODE_5_length_205896_cov_86_053100_85
   Rhea 15889, 15890; KEGG R00256; MetaNetX MNXR100030

3. Glutamate dehydrogenase  NAD (GLUDxi), EC 1.4.1.2, 1.4.1.3, 1.4.1.4
   L-Glutamate + H2O + NAD+ ⇌ 2-Oxoglutarate + H+ + NADH + Ammonium  (cytosol)
   Genes: NODE_3_length_725751_cov_64_567532_566
   Rhea 15133, 15134; KEGG R00243; MetaNetX MNXR100085

4. Glutamate dehydrogenase (NADP) (GLUDy), EC 1.4.1.13, 1.4.1.3, 1.4.1.4
   L-Glutamate + H2O + NADP+ ⇌ 2-Oxoglutarate + H+ + NADPH + Ammonium  (cytosol)
   Genes: NODE_1_length_853921_cov_84_003566_746
   Rhea 11612, 11613; KEGG R00248; MetaNetX MNXR100086

5. Glutamate synthase (NADPH) (GLUSy), EC 1.4.1.13
   2-Oxoglutarate + L-Glutamine + H+ + NADPH → 2 L-Glutamate + NADP+  (cytosol)
   Genes: NODE_3_length_725751_cov_64_567532_789 and NODE_3_length_725751_cov_64_567532_790
   Rhea 15501, 15502; KEGG R00114; MetaNetX MNXR100291